# De Novo Triacylglycerol Biosynthesis TG(18:3(9Z,12Z,15Z)/20:5(5Z,8Z,11Z,14Z,17Z)/22:0) (SMP0067209, PW068219)

Organism: Mus musculus
Category: Metabolic

## Description
A triglyceride (TG, triacylglycerol, TAG, or triacylglyceride) is an ester derived from glycerol and three fatty acids. Triglycerides are the main constituents of body fat in humans and other animals, as well as vegetable fat. They are also present in the blood to enable the bidirectional transference of adipose fat and blood glucose from the liver, and are a major component of human skin oils (Wikipedia). De novo biosynthesis of triglycerides is also known as the phosphatidic acid pathway, and it is mainly associated with the liver and adipose tissue. All membrane-localized enzymes are coloured dark green in the image. First, dihydroxyacetone phosphate (or glycerone phosphate) from glycolysis is used by the cytosolic enzyme glycerol-3-phosphate dehydrogenase [NAD(+)] to synthesize sn-glycerol 3-phosphate. Second, the mitochondrial outer membrane enzyme glycerol-3-phosphate acyltransferase esterifies an acyl-group to the sn-1 position of sn-glycerol 3-phosphate to form 1-acyl-sn-glycerol 3-phosphate (lysophosphatidic acid or LPA). The next three steps are localized to the endoplasmic reticulum membrane. The enzyme 1-acyl-sn-glycerol-3-phosphate acyltransferase converts LPA into phosphatidic acid (1,2-diacyl-sn-glycerol 3-phosphate) by esterifying an acyl-group to the sn-2 position of the glycerol backbone. Next, magnesium-dependent phosphatidate phosphatase catalyzes the conversion of phosphatidic acid into diacylglycerol. Last, the enzyme diacylglycerol O-acyltransferase synthesizes triacylglycerol from diacylglycerol and a fatty acyl-CoA.

## Reactions
1. NADH + Dihydroxyacetone phosphate + Hydrogen Ion => NAD + Glycerol 3-phosphate; catalysed by Glycerol-3-phosphate dehydrogenase [NAD(+)], cytoplasmic (Gpd1)
2. alpha-Linolenoyl-CoA + Glycerol 3-phosphate => Coenzyme A + LPA(18:3(9Z,12Z,15Z)/0:0); catalysed by Glycerol-3-phosphate acyltransferase 1, mitochondrial (Gpam)
3. Transport: LPA(18:3(9Z,12Z,15Z)/0:0) [Mitochondrial Outer Membrane] => LPA(18:3(9Z,12Z,15Z)/0:0) [Endoplasmic Reticulum Membrane]
4. Eicosapentaenoyl-CoA + LPA(18:3(9Z,12Z,15Z)/0:0) => Coenzyme A + PA(18:3(9Z,12Z,15Z)/20:5(5Z,8Z,11Z,14Z,17Z)); catalysed by 1-acyl-sn-glycerol-3-phosphate acyltransferase beta (Agpat2)
5. Water + PA(18:3(9Z,12Z,15Z)/20:5(5Z,8Z,11Z,14Z,17Z)) => DG(18:3(9Z,12Z,15Z)/20:5(5Z,8Z,11Z,14Z,17Z)/0:0) + Phosphate; catalysed by Phosphatidate phosphatase LPIN1 (Lpin1)
6. DG(18:3(9Z,12Z,15Z)/20:5(5Z,8Z,11Z,14Z,17Z)/0:0) + Docosanoyl-CoA => Coenzyme A + TG(18:3(9Z,12Z,15Z)/20:5(5Z,8Z,11Z,14Z,17Z)/22:0); catalysed by Diacylglycerol O-acyltransferase 1 (Dgat1)

## Linked pathways
Glycolysis via Dihydroxyacetone phosphate

## Proteins
Diacylglycerol O-acyltransferase 1 (Dgat1, Q9Z2A7); Glycerol-3-phosphate acyltransferase 1, mitochondrial (Gpam, Q61586); Phosphatidate phosphatase LPIN1 (Lpin1, Q91ZP3); 1-acyl-sn-glycerol-3-phosphate acyltransferase beta (Agpat2, Q8K3K7); Glycerol-3-phosphate dehydrogenase [NAD(+)], cytoplasmic (Gpd1, P13707)

## Metabolites
Coenzyme A; DG(18:3(9Z,12Z,15Z)/20:5(5Z,8Z,11Z,14Z,17Z)/0:0); Dihydroxyacetone phosphate; Docosanoyl-CoA; Eicosapentaenoyl-CoA; Glycerol 3-phosphate; Hydrogen Ion; LPA(18:3(9Z,12Z,15Z)/0:0); NAD; NADH; PA(18:3(9Z,12Z,15Z)/20:5(5Z,8Z,11Z,14Z,17Z)); Phosphate; TG(18:3(9Z,12Z,15Z)/20:5(5Z,8Z,11Z,14Z,17Z)/22:0); Water; alpha-Linolenoyl-CoA

## References
PMID 8944226